A KEGG organism pathway
Organism: Treponema peruense (Prokaryotes > Bacteria > Spirochaetota > Treponema)
Projected from a reference pathway through KEGG orthologs, so not all of it need apply to this organism.

Reaction sequence 1
Step 1: L-Glutamine => Carbamoyl phosphate. 2 ATP + L-Glutamine + HCO3- + H2O <=> 2 ADP + Orthophosphate + L-Glutamate + Carbamoyl phosphate (R00575, EC 6.3.5.5). Catalysed by carbamoyl-phosphate synthase large subunit: carB (IWA51_12475); carbamoyl-phosphate synthase small subunit: carA (IWA51_12480).
Step 2: Carbamoyl phosphate => N-Carbamoyl-L-aspartate. Carbamoyl phosphate + L-Aspartate <=> Orthophosphate + N-Carbamoyl-L-aspartate (R01397, EC 2.1.3.2). Catalysed by aspartate carbamoyltransferase catalytic subunit: pyrB (IWA51_01270); aspartate carbamoyltransferase regulatory subunit: IWA51_01265.
Step 3: N-Carbamoyl-L-aspartate => (S)-Dihydroorotate. (S)-Dihydroorotate + H2O <=> N-Carbamoyl-L-aspartate (R01993, EC 3.5.2.3). Catalysed by dihydroorotase: IWA51_01260.
Step 4: (S)-Dihydroorotate => Orotate. (S)-Dihydroorotate + NAD+ <=> Orotate + H+ + NADH (R01869, EC 1.3.1.14). Catalysed by dihydroorotate dehydrogenase (NAD+) catalytic subunit: IWA51_08340.
Step 5: Orotate + 5-Phospho-alpha-D-ribose 1-diphosphate => Orotidine 5'-phosphate. Orotidine 5'-phosphate + Diphosphate <=> Orotate + 5-Phospho-alpha-D-ribose 1-diphosphate (R01870, EC 2.4.2.10). Catalysed by orotate phosphoribosyltransferase: pyrE (IWA51_00120).
Step 6: Orotidine 5'-phosphate => UMP. Orotidine 5'-phosphate <=> UMP + CO2 (R00965, EC 4.1.1.23). Catalysed by orotidine-5'-phosphate decarboxylase: pyrF (IWA51_12130).

Reaction sequence 2
Step 1: UMP <=> UDP. ATP + UMP <=> ADP + UDP (R00158, EC 2.7.4.22). Catalysed by uridylate kinase: IWA51_11160.
Step 2: UDP <=> UTP. ATP + UDP <=> ADP + UTP (R00156, EC 2.7.4.6). Catalysed by nucleoside-diphosphate kinase: ndk (IWA51_03855).
Step 3: UTP => CTP. ATP + UTP + Ammonia <=> ADP + Orthophosphate + CTP (R00571, EC 6.3.4.2). Catalysed by CTP synthase: IWA51_09260, IWA51_11605. Alternatively: ATP + UTP + L-Glutamine + H2O <=> ADP + Orthophosphate + CTP + L-Glutamate (R00573, EC 6.3.4.2). Catalysed by CTP synthase: IWA51_09260, IWA51_11605.
Step 4: CTP <=> CDP. ATP + CDP <=> ADP + CTP (R00570, EC 2.7.4.6). Catalysed by nucleoside-diphosphate kinase: ndk.

Reaction sequence 3
Step 1: Pantothenate => D-4'-Phosphopantothenate. ATP + Pantothenate <=> ADP + D-4'-Phosphopantothenate (R03018, EC 2.7.1.33). Catalysed by type III pantothenate kinase: IWA51_07715.
Step 2: D-4'-Phosphopantothenate => (R)-4'-Phosphopantothenoyl-L-cysteine. CTP + D-4'-Phosphopantothenate + L-Cysteine <=> CMP + Diphosphate + (R)-4'-Phosphopantothenoyl-L-cysteine (R04231, EC 6.3.2.5). Catalysed by phosphopantothenoylcysteine decarboxylase / phosphopantothenate---cysteine ligase: coaBC (IWA51_11965).
Step 3: (R)-4'-Phosphopantothenoyl-L-cysteine => Pantetheine 4'-phosphate. (R)-4'-Phosphopantothenoyl-L-cysteine <=> Pantetheine 4'-phosphate + CO2 (R03269, EC 4.1.1.36). Catalysed by phosphopantothenoylcysteine decarboxylase / phosphopantothenate---cysteine ligase: coaBC.
Step 4: Pantetheine 4'-phosphate => Dephospho-CoA. ATP + Pantetheine 4'-phosphate <=> Diphosphate + Dephospho-CoA (R03035, EC 2.7.7.3). Catalysed by pantetheine-phosphate adenylyltransferase: coaD (IWA51_06405).
Step 5: Dephospho-CoA => CoA. ATP + Dephospho-CoA <=> ADP + CoA (R00130, EC 2.7.1.24). Catalysed by dephospho-CoA kinase: coaE (IWA51_10155).

Reaction sequence 4
Step 1: IMP => N6-(1,2-Dicarboxyethyl)-AMP. GTP + IMP + L-Aspartate <=> GDP + Orthophosphate + N6-(1,2-Dicarboxyethyl)-AMP (R01135, EC 6.3.4.4). Catalysed by adenylosuccinate synthase: purA (IWA51_10120).
Step 2: N6-(1,2-Dicarboxyethyl)-AMP => AMP. N6-(1,2-Dicarboxyethyl)-AMP <=> Fumarate + AMP (R01083, EC 4.3.2.2). Catalysed by adenylosuccinate lyase: IWA51_02915.
Step 3: AMP => ADP. ATP + AMP <=> 2 ADP (R00127, EC 2.7.4.3). Catalysed by adenylate kinase: IWA51_08950.
Step 4: ADP => ATP. ATP + NDP <=> ADP + Nucleoside triphosphate (R00331, EC 2.7.4.6). Catalysed by nucleoside-diphosphate kinase: ndk.

Reaction sequence 5
Step 1: Tetrahydrofolate => 5,10-Methylenetetrahydrofolate. 5,10-Methylenetetrahydrofolate + Glycine + H2O <=> Tetrahydrofolate + L-Serine (R00945, EC 2.1.2.1). Catalysed by glycine hydroxymethyltransferase: IWA51_08855.
Step 2: 5,10-Methylenetetrahydrofolate <=> 5,10-Methenyltetrahydrofolate. 5,10-Methylenetetrahydrofolate + NADP+ <=> 5,10-Methenyltetrahydrofolate + NADPH (R01220, EC 1.5.1.5). Catalysed by methylenetetrahydrofolate dehydrogenase (NADP+) / methenyltetrahydrofolate cyclohydrolase: folD (IWA51_08930).
Step 3: 5,10-Methenyltetrahydrofolate <=> 10-Formyltetrahydrofolate. 5,10-Methenyltetrahydrofolate + H2O <=> 10-Formyltetrahydrofolate + H+ (R01655, EC 3.5.4.9). Catalysed by methylenetetrahydrofolate dehydrogenase (NADP+) / methenyltetrahydrofolate cyclohydrolase: folD.
Step 4: 10-Formyltetrahydrofolate => Tetrahydrofolate. Tetrahydrofolate + Formate + ATP <=> ADP + Orthophosphate + 10-Formyltetrahydrofolate (R00943, EC 6.3.4.3). Catalysed by formate--tetrahydrofolate ligase: IWA51_02800.

Reaction sequence 6 (genes listed for only part of it)
Step 1: GTP => 2,5-Diamino-6-(5-phospho-D-ribosylamino)pyrimidin-4(3H)-one. GTP + 4 H2O <=> Formate + 2,5-Diamino-6-(5-phospho-D-ribosylamino)pyrimidin-4(3H)-one + 2 Orthophosphate (R00425, EC 3.5.4.25). Catalysed by 3,4-dihydroxy 2-butanone 4-phosphate synthase / GTP cyclohydrolase II: IWA51_05150.
Step 2: 2,5-Diamino-6-(5-phospho-D-ribosylamino)pyrimidin-4(3H)-one => 5-Amino-6-(5'-phosphoribosylamino)uracil. 2,5-Diamino-6-(5-phospho-D-ribosylamino)pyrimidin-4(3H)-one + H2O <=> 5-Amino-6-(5'-phosphoribosylamino)uracil + Ammonia (R03459, EC 3.5.4.26). Catalysed by diaminohydroxyphosphoribosylaminopyrimidine deaminase / 5-amino-6-(5-phosphoribosylamino)uracil reductase: ribD (IWA51_05140).
Step 3: 5-Amino-6-(5'-phosphoribosylamino)uracil => 5-Amino-6-(5'-phospho-D-ribitylamino)uracil. 5-Amino-6-(5'-phospho-D-ribitylamino)uracil + NADP+ <=> 5-Amino-6-(5'-phosphoribosylamino)uracil + NADPH + H+ (R03458, EC 1.1.1.193). Catalysed by diaminohydroxyphosphoribosylaminopyrimidine deaminase / 5-amino-6-(5-phosphoribosylamino)uracil reductase: ribD.
Step 4: 5-Amino-6-(5'-phospho-D-ribitylamino)uracil => 5-Amino-6-(1-D-ribitylamino)uracil. Reaction R07280. No gene is listed for this step.
Step 5: New starting compound: D-Ribulose 5-phosphate => L-3,4-Dihydroxybutan-2-one 4-phosphate. D-Ribulose 5-phosphate <=> L-3,4-Dihydroxybutan-2-one 4-phosphate + Formate (R07281, EC 4.1.99.12). Catalysed by 3,4-dihydroxy 2-butanone 4-phosphate synthase / GTP cyclohydrolase II: IWA51_05150.
Step 6: 5-Amino-6-(1-D-ribitylamino)uracil + L-3,4-Dihydroxybutan-2-one 4-phosphate => 6,7-Dimethyl-8-(D-ribityl)lumazine. 5-Amino-6-(1-D-ribitylamino)uracil + L-3,4-Dihydroxybutan-2-one 4-phosphate <=> 6,7-Dimethyl-8-(D-ribityl)lumazine + 2 H2O + Orthophosphate (R04457, EC 2.5.1.78). Catalysed by 6,7-dimethyl-8-ribityllumazine synthase: IWA51_05155.
Step 7: 6,7-Dimethyl-8-(D-ribityl)lumazine => Riboflavin. 2 6,7-Dimethyl-8-(D-ribityl)lumazine <=> Riboflavin + 5-Amino-6-(1-D-ribitylamino)uracil (R00066, EC 2.5.1.9). Catalysed by riboflavin synthase: IWA51_05145.
Step 8: Riboflavin => FMN. Reaction R00549. No gene is listed for this step.
Step 9: FMN => FAD. Reaction R00161. No gene is listed for this step.

Reaction sequence 7 (genes listed for only part of it)
Step 1: Malonyl-[acyl-carrier protein] => Malonyl-[acp] methyl ester. Reaction R09543. No gene is listed for this step.
Step 2: Malonyl-[acp] methyl ester => 3-Ketoglutaryl-[acp] methyl ester. Malonyl-[acp] methyl ester + Malonyl-[acyl-carrier protein] <=> 3-Ketoglutaryl-[acp] methyl ester + CO2 + Acyl-carrier protein (R10115, EC 2.3.1.179). Catalysed by 3-oxoacyl-[acyl-carrier-protein] synthase II: fabF (IWA51_04450), fabF (IWA51_09185).
Step 3: 3-Ketoglutaryl-[acp] methyl ester => 3-Hydroxyglutaryl-[acp] methyl ester. 3-Ketoglutaryl-[acp] methyl ester + NADPH + H+ <=> 3-Hydroxyglutaryl-[acp] methyl ester + NADP+ (R10116, EC 1.1.1.100). Catalysed by 3-oxoacyl-[acyl-carrier protein] reductase: IWA51_04905, IWA51_05950, fabG (IWA51_09190), IWA51_11235.
Step 4: 3-Hydroxyglutaryl-[acp] methyl ester => Enoylglutaryl-[acp] methyl ester. 3-Hydroxyglutaryl-[acp] methyl ester <=> Enoylglutaryl-[acp] methyl ester + H2O (R10117, EC 4.2.1.59). Catalysed by 3-hydroxyacyl-[acyl-carrier-protein] dehydratase: fabZ (IWA51_09180).
Step 5: Enoylglutaryl-[acp] methyl ester => Glutaryl-[acp] methyl ester. Reaction R10118. No gene is listed for this step.
Step 6: Glutaryl-[acp] methyl ester => 3-Ketopimeloyl-[acp] methyl ester. Glutaryl-[acp] methyl ester + Malonyl-[acyl-carrier protein] <=> 3-Ketopimeloyl-[acp] methyl ester + CO2 + Acyl-carrier protein (R10119, EC 2.3.1.179). Catalysed by 3-oxoacyl-[acyl-carrier-protein] synthase II: fabF.
Step 7: 3-Ketopimeloyl-[acp] methyl ester => 3-Hydroxypimeloyl-[acp] methyl ester. 3-Ketopimeloyl-[acp] methyl ester + NADPH + H+ <=> 3-Hydroxypimeloyl-[acp] methyl ester + NADP+ (R10120, EC 1.1.1.100). Catalysed by 3-oxoacyl-[acyl-carrier protein] reductase: IWA51_04905, IWA51_05950, fabG, IWA51_11235.
Step 8: 3-Hydroxypimeloyl-[acp] methyl ester => Enoylpimeloyl-[acp] methyl ester. 3-Hydroxypimeloyl-[acp] methyl ester <=> Enoylpimeloyl-[acp] methyl ester + H2O (R10121, EC 4.2.1.59). Catalysed by 3-hydroxyacyl-[acyl-carrier-protein] dehydratase: fabZ.
Step 9: Enoylpimeloyl-[acp] methyl ester => Pimeloyl-[acyl-carrier protein] methyl ester. Reaction R10122. No gene is listed for this step.
Step 10: Pimeloyl-[acyl-carrier protein] methyl ester => Pimeloyl-[acyl-carrier protein]. Reaction R09725. No gene is listed for this step.

Reaction sequence 8 (genes listed for only part of it)
Step 1: Sulfur-carrier protein => Adenylyl-[sulfur-carrier protein]. Reaction R07459. No gene is listed for this step.
Step 2: Adenylyl-[sulfur-carrier protein] => Thiocarboxy-[sulfur-carrier protein]. [Enzyme]-S-sulfanylcysteine + Adenylyl-[sulfur-carrier protein] + Reduced acceptor <=> AMP + Thiocarboxy-[sulfur-carrier protein] + [Enzyme]-cysteine + Acceptor (R07461, EC 2.8.1.4). Catalysed by tRNA uracil 4-sulfurtransferase: thiI (IWA51_07460).
Step 3: New starting compound: L-Tyrosine => Iminoglycine. L-Tyrosine + S-Adenosyl-L-methionine + Reduced acceptor <=> Iminoglycine + 4-Cresol + 5'-Deoxyadenosine + L-Methionine + Acceptor (R10246, EC 4.1.99.19). Catalysed by 2-iminoacetate synthase: hydG (IWA51_00515).
Step 4: 1-Deoxy-D-xylulose 5-phosphate + Iminoglycine + Thiocarboxy-[sulfur-carrier protein] => 2-[(2R,5Z)-2-Carboxy-4-methylthiazol-5(2H)-ylidene]ethyl phosphate. Reaction R10247. No gene is listed for this step.
Step 5: 2-[(2R,5Z)-2-Carboxy-4-methylthiazol-5(2H)-ylidene]ethyl phosphate => 2-(2-Carboxy-4-methylthiazol-5-yl)ethyl phosphate. Reaction R09977. No gene is listed for this step.
Step 6: New starting compound: Aminoimidazole ribotide => 4-Amino-2-methyl-5-(phosphooxymethyl)pyrimidine. Aminoimidazole ribotide + S-Adenosyl-L-methionine <=> 4-Amino-2-methyl-5-(phosphooxymethyl)pyrimidine + 5'-Deoxyadenosine + L-Methionine + Formate + CO (R03472, EC 4.1.99.17). Catalysed by phosphomethylpyrimidine synthase: thiC (IWA51_00310).
Step 7: 4-Amino-2-methyl-5-(phosphooxymethyl)pyrimidine => 4-Amino-5-hydroxymethyl-2-methylpyrimidine diphosphate. ATP + 4-Amino-2-methyl-5-(phosphooxymethyl)pyrimidine <=> ADP + 4-Amino-5-hydroxymethyl-2-methylpyrimidine diphosphate (R04509, EC 2.7.4.7). Catalysed by hydroxymethylpyrimidine/phosphomethylpyrimidine kinase: thiD (IWA51_00360).
Step 8: 4-Amino-5-hydroxymethyl-2-methylpyrimidine diphosphate + 2-(2-Carboxy-4-methylthiazol-5-yl)ethyl phosphate => Thiamin monophosphate. 4-Amino-5-hydroxymethyl-2-methylpyrimidine diphosphate + 2-(2-Carboxy-4-methylthiazol-5-yl)ethyl phosphate <=> Thiamin monophosphate + Diphosphate + CO2 (R10712, EC 2.5.1.3). Catalysed by thiamine-phosphate pyrophosphorylase: thiE (IWA51_00370).
Step 9: Thiamin monophosphate => Thiamin diphosphate. Reaction R00617. No gene is listed for this step.

Further reactions
- L-Glutamate => L-Glutamyl-tRNA(Glu). tRNA(Glu) + L-Glutamate + ATP <=> L-Glutamyl-tRNA(Glu) + Diphosphate + AMP (R05578, EC 6.1.1.17). Catalysed by glutamyl-tRNA synthetase: IWA51_04320.
- Nicotinate D-ribonucleotide => Deamino-NAD+. ATP + Nicotinate D-ribonucleotide <=> Diphosphate + Deamino-NAD+ (R03005, EC 2.7.7.18). Catalysed by nicotinate-nucleotide adenylyltransferase: nadD (IWA51_04495).
- Deamino-NAD+ => NAD+. ATP + Deamino-NAD+ + L-Glutamine + H2O <=> AMP + Diphosphate + NAD+ + L-Glutamate (R00257, EC 6.3.5.1). Catalysed by NAD+ synthase (glutamine-hydrolysing): IWA51_08040.
- D-Fructose 6-phosphate => D-Mannose 6-phosphate. D-Mannose 6-phosphate <=> D-Fructose 6-phosphate (R00772, EC 5.3.1.8). Catalysed by mannose-6-phosphate isomerase: IWA51_05210.
- 6-(Hydroxymethyl)-7,8-dihydropterin => Dihydropteroate. 6-(Hydroxymethyl)-7,8-dihydropterin + 4-Aminobenzoate <=> Dihydropteroate + H2O (R03066, EC 2.5.1.15). Catalysed by dihydropteroate synthase: folP (IWA51_07515).
- 6-Hydroxymethyl-7,8-dihydropterin diphosphate => Dihydropteroate. 6-Hydroxymethyl-7,8-dihydropterin diphosphate + 4-Aminobenzoate <=> Diphosphate + Dihydropteroate (R03067, EC 2.5.1.15). Catalysed by dihydropteroate synthase: folP.
- Dihydropteroate => Dihydrofolate. ATP + Dihydropteroate + L-Glutamate <=> ADP + Orthophosphate + Dihydrofolate (R02237, EC 6.3.2.12, 6.3.2.17). Catalysed by dihydrofolate synthase / folylpolyglutamate synthase: IWA51_06545.
- UDP-glucose => UDP-glucuronate. UDP-glucose + H2O + 2 NAD+ <=> UDP-glucuronate + 2 NADH + 2 H+ (R00286, EC 1.1.1.22). Catalysed by UDPglucose 6-dehydrogenase: IWA51_06625.
- 2-Oxo-3-hydroxy-4-phosphobutanoate <=> O-Phospho-4-hydroxy-L-threonine. O-Phospho-4-hydroxy-L-threonine + 2-Oxoglutarate <=> 2-Oxo-3-hydroxy-4-phosphobutanoate + L-Glutamate (R05085, EC 2.6.1.52). Catalysed by phosphoserine aminotransferase: serC (IWA51_10975).
- Thiamine => Thiamin diphosphate. ATP + Thiamine <=> AMP + Thiamin diphosphate (R00619, EC 2.7.6.2). Catalysed by thiamine pyrophosphokinase: IWA51_06150.
- Dethiobiotin => Biotin. Dethiobiotin + Sulfur donor + 2 S-Adenosyl-L-methionine + 2 e- + 2 H+ <=> Biotin + 2 L-Methionine + 2 5'-Deoxyadenosine (R01078, EC 2.8.1.6). Catalysed by biotin synthase: hydE (IWA51_00510).
- L-Valine <=> 3-Methyl-2-oxobutanoic acid. L-Valine + 2-Oxoglutarate <=> 3-Methyl-2-oxobutanoic acid + L-Glutamate (R01214, EC 2.6.1.42). Catalysed by branched-chain amino acid aminotransferase: IWA51_08820.
- D-Ribose 5-phosphate + D-Glyceraldehyde 3-phosphate + L-Glutamine => Pyridoxal phosphate. D-Ribose 5-phosphate + D-Glyceraldehyde 3-phosphate + L-Glutamine <=> Pyridoxal phosphate + L-Glutamate + 3 H2O + Orthophosphate (R10089, EC 4.3.3.6). Catalysed by pyridoxal 5'-phosphate synthase pdxS subunit: pdxS (IWA51_10890); pyridoxal 5'-phosphate synthase pdxT subunit: pdxT (IWA51_10885).
- GTP => 7,8-Dihydroneopterin 3'-triphosphate. GTP + H2O <=> 7,8-Dihydroneopterin 3'-triphosphate + Formate (R00424, EC 3.5.4.16). Catalysed by GTP cyclohydrolase IB: IWA51_08925.
- 7,8-Dihydroneopterin 3'-triphosphate => 6-Pyruvoyltetrahydropterin. 7,8-Dihydroneopterin 3'-triphosphate <=> 6-Pyruvoyltetrahydropterin + Triphosphate (R04286, EC 4.2.3.12). Catalysed by 6-pyruvoyltetrahydropterin/6-carboxytetrahydropterin synthase: queD (IWA51_02065).
- 4-Methyl-5-(2-phosphooxyethyl)thiazole + 4-Amino-5-hydroxymethyl-2-methylpyrimidine diphosphate => Thiamin monophosphate. 4-Amino-5-hydroxymethyl-2-methylpyrimidine diphosphate + 4-Methyl-5-(2-phosphooxyethyl)thiazole <=> Diphosphate + Thiamin monophosphate (R03223, EC 2.5.1.3). Catalysed by thiamine-phosphate pyrophosphorylase: thiE.
- NAD+ => NADP+. ATP + NAD+ <=> ADP + NADP+ (R00104, EC 2.7.1.23). Catalysed by NAD+ kinase: IWA51_04820.
- Tetrahydrofolate <=> THF-L-glutamate. ATP + Tetrahydrofolate + L-Glutamate <=> ADP + Orthophosphate + THF-L-glutamate (R00942, EC 6.3.2.17). Catalysed by dihydrofolate synthase / folylpolyglutamate synthase: IWA51_06545.
- 4-Amino-5-hydroxymethyl-2-methylpyrimidine => 4-Amino-2-methyl-5-(phosphooxymethyl)pyrimidine. ATP + 4-Amino-5-hydroxymethyl-2-methylpyrimidine <=> ADP + 4-Amino-2-methyl-5-(phosphooxymethyl)pyrimidine (R03471, EC 2.7.1.49). Catalysed by hydroxymethylpyrimidine/phosphomethylpyrimidine kinase: thiD.
- 5-(2-Hydroxyethyl)-4-methylthiazole => 4-Methyl-5-(2-phosphooxyethyl)thiazole. ATP + 5-(2-Hydroxyethyl)-4-methylthiazole <=> ADP + 4-Methyl-5-(2-phosphooxyethyl)thiazole (R04448, EC 2.7.1.50). Catalysed by hydroxyethylthiazole kinase: thiM (IWA51_00375).
- Pyridoxal <=> Pyridoxal phosphate. ATP + Pyridoxal <=> ADP + Pyridoxal phosphate (R00174, EC 2.7.1.35). Catalysed by pyridoxine kinase: IWA51_12020.
- L-Methionine => S-Adenosyl-L-methionine. Orthophosphate + Diphosphate + S-Adenosyl-L-methionine <=> ATP + L-Methionine + H2O (R00177, EC 2.5.1.6). Catalysed by S-adenosylmethionine synthetase: metK (IWA51_11980).
- Nicotinate => Nicotinate D-ribonucleotide. Nicotinate D-ribonucleotide + Diphosphate + ADP + Orthophosphate <=> Nicotinate + 5-Phospho-alpha-D-ribose 1-diphosphate + ATP + H2O + H+ (R01724, EC 6.3.4.21). Catalysed by nicotinate phosphoribosyltransferase: IWA51_08315.
- Pyridoxine <=> Pyridoxine phosphate. ATP + Pyridoxine <=> ADP + Pyridoxine phosphate (R01909, EC 2.7.1.35). Catalysed by pyridoxine kinase: IWA51_12020.
- L-Cysteine => [Enzyme]-S-sulfanylcysteine. [Enzyme]-cysteine + L-Cysteine <=> [Enzyme]-S-sulfanylcysteine + L-Alanine (R07460, EC 2.8.1.7). Catalysed by cysteine desulfurase: IWA51_04765.
- THF-polyglutamate <=> THF-polyglutamate. ATP + THF-polyglutamate(n) + L-Glutamate <=> ADP + Orthophosphate + THF-polyglutamate(n+1) (R04241, EC 6.3.2.17). Catalysed by dihydrofolate synthase / folylpolyglutamate synthase: IWA51_06545.

Other genes on the map
- folK (IWA51_07985): 2-amino-4-hydroxy-6-hydroxymethyldihydropteridine diphosphokinase [K00950; EC 2.7.6.3]

This pathway is Biosynthesis of cofactors - Treponema peruense.
KEGG pathway tper01240
Class: Pathway map

Modules complete in this genome
- Adenine ribonucleotide biosynthesis, IMP => ADP,ATP (M00049)
- De novo pyrimidine biosynthesis, glutamine (+ PRPP) => UMP (M00051)
- Pyrimidine ribonucleotide biosynthesis, UMP => UDP/UTP,CDP/CTP (M00052)
- C1-unit interconversion, prokaryotes (M00140)
- Coenzyme A biosynthesis, pantothenate => CoA (M00120)
- Pyridoxal phosphate biosynthesis, R5P + glyceraldehyde-3P + glutamine => pyridoxal-P (M00916)
